Sinorhizobium_meliloti_1021_SEED_model (Unsaif/metabolic_modelling_advancements): Amino sugar and nucleotide sugar metabolism
Organism: Sinorhizobium meliloti 1021
16 reactions and 24 genes.
The model file names no subsystems; reactions are grouped by the subsystem or pathway that their identifiers have in BiGG, VMH, KEGG or MetaCyc, so a group may be only a fragment of its pathway.

reaction | equation | compartment | EC | gene rule | PMID
rxn03638_c0: Acetyl-CoA:D-glucosamine-1-phosphate N-acetyltransferase | D-Glucosamine1-phosphate + Acetyl-CoA → H+ + N-Acetyl-D-glucosamine1-phosphate + CoA | cytosol_0 | 2.3.1.4 | smc00232 and smc00232 | -
rxn00293_c0: UTP:N-acetyl-alpha-D-glucosamine-1-phosphate uridylyltransferase | N-Acetyl-D-glucosamine1-phosphate + UTP ⇌ PPi + UDP-N-acetylglucosamine | cytosol_0 | 2.7.7.23 | smc00232 and smc00232 | -
rxn00461_c0: Phosphoenolpyruvate:UDP-N-acetyl-D-glucosamine | Phosphoenolpyruvate + UDP-N-acetylglucosamine → UDP-N-acetylglucosamine enolpyruvate + H+ + Phosphate | cytosol_0 | 2.5.1.7 | smc02305 | -
rxn02285_c0: UDP-N-acetylmuramate:NADP+ oxidoreductase | UDP-MurNAc + NADP ⇌ UDP-N-acetylglucosamine enolpyruvate + H+ + NADPH | cytosol_0 | 1.1.1.158 | smc01868 | -
rxn00295_c0: UDP-N-acetyl-D-glucosamine 4-epimerase | UDP-N-acetylglucosamine ⇌ UDP-N-acetyl-D-galactosamine | cytosol_0 | 5.1.3.7 | smb20942 or smc02252 or sma0715 or smc01324 or smc04145 or smc00430 or smb20459 or smb21060 or smb21228 or smc03963 | -
rxn01322_c0: N-Acetylneuraminate pyruvate-lyase | Neu5Ac ⇌ Pyruvate + N-Acetyl-D-mannosamine | cytosol_0 | 4.1.3.3 | smb20299 | -
rxn01951_c0: ATP:N-acyl-D-mannosamine 6-phosphotransferase | ATP + N-Acetyl-D-mannosamine ⇌ N-Acetylmannosamine 6-phosphate + ADP | cytosol_0 | 2.7.1.60 | smc02880 | -
rxn01485_c0: D-Glucosamine 1-phosphate 1,6-phosphomutase | D-Glucosamine1-phosphate ⇌ D-Glucosamine phosphate | cytosol_0 | 5.4.2.2 | smb21081 or smc00637 | -
rxn00552_c0: D-Glucosamine-6-phosphate ketol-isomerase(deaminating) | H2O + D-Glucosamine phosphate → NH3 + D-fructose-6-phosphate | cytosol_0 | 3.5.99.6 | smb21218 or smc02877 | -
rxn01484_c0: N-Acetyl-D-glucosamine-6-phosphate amidohydrolase | H2O + N-Acetyl-D-glucosamine 6-phosphate ⇌ Acetate + D-Glucosamine phosphate | cytosol_0 | 3.5.1.25 | smc02878 | -
rxn01439: ATP:D-glucosamine phosphotransferase | ATP + GLUM ⇌ ADP + D-Glucosamine phosphate | cytosol_0 | 2.7.1.1, 2.7.1.8 | smc02875 | -
rxn00016_c0: Hexosaminidase | H2O + Chitobiose → 2 N-Acetyl-D-glucosamine | cytosol_0 | 3.2.1.52 | smb21160 | -
rxn00892: ATP:N-acetyl-D-glucosamine 6-phosphotransferase | ATP + N-Acetyl-D-glucosamine ⇌ ADP + N-Acetyl-D-glucosamine 6-phosphate | cytosol_0 | 2.7.1.59 | smc02875 | -
rxn01750_c0: CDPglucose 4,6-hydro-lyase | CDP-glucose → H2O + CDP-4-dehydro-6-deoxy-D-glucose | cytosol_0 | 4.2.1.45 | smb21417 | -
rxn01075: UDP-L-arabinose 4-epimerase | UDP-L-arabinose ⇌ UDP-xylose | cytosol_0 | 5.1.3.5 | smb20459 | -
rxn04027: UDP-6-sulfo-6-deoxyglucose sulfohydrolase | UDP-glucose + Sulfite ⇌ H2O + UDP-6-sulfoquinovose | cytosol_0 | 3.13.1.1 | smc03961 | -

Genes: smc00232, smc02305, smb20942, smc02252, sma0715, smc01324, smc04145, smc00430, smb20459, smb21060, smb21228, smc03963, smb20299, smb21081, smc00637, smb21218, smc02877, smb21160, smc02878, smc02880, smb21417, smc01868, smc02875, smc03961